One subsystem of EMBL GEMs Eubacterium siraeum DSM 15702, a genome-scale metabolic model of Eubacterium siraeum DSM 15702: 9 reactions and 7 genes.
The model file names no subsystems; reactions are grouped by the subsystem or pathway that their identifiers have in BiGG, VMH, KEGG or MetaCyc, so a group may be only a fragment of its pathway.

- 2-Dehydro-3-deoxy-D-gluconate 6-phosphate → Glyceraldehyde 3-phosphate + Pyruvate in the cytosol. 2-dehydro-3-deoxy-phosphogluconate aldolase (EC 4.1.2.55), no gene assigned.
- Glyceraldehyde 3-phosphate + Sedoheptulose 7-phosphate ⇌ D-Erythrose 4-phosphate + D-Fructose 6-phosphate in the cytosol. Transaldolase (EC 2.2.1.2), encoded by WP_015567204.1.
- Sedoheptulose 1,7-bisphosphate ⇌ Dihydroxyacetone phosphate + D-Erythrose 4-phosphate in the cytosol. Sedoheptulose 1,7-bisphosphate D-glyceraldehyde-3-phosphate-lyase (EC 4.1.2.13), no gene assigned.
- D-Erythrose 4-phosphate + D-Xylulose 5-phosphate ⇌ D-Fructose 6-phosphate + Glyceraldehyde 3-phosphate in the cytosol. Transketolase (EC 2.2.1.1), encoded by WP_005354217.1 and WP_005354218.1.
- Alpha-D-Ribose 5-phosphate + D-Xylulose 5-phosphate ⇌ Glyceraldehyde 3-phosphate + Sedoheptulose 7-phosphate in the cytosol. Transketolase (EC 2.2.1.1), encoded by WP_005354217.1 and WP_005354218.1.
- ATP + Sedoheptulose 7-phosphate → ADP + H+ + Sedoheptulose 1,7-bisphosphate in the cytosol. Phosphofructokinase (s7p) (EC 2.7.1.11), encoded by WP_005356073.1.
- D-Glucose 6-phosphate ⇌ Beta D glucose 6 phosphate in the cytosol. Glucose 6 phosphate isomerase (EC 5.3.1.9), encoded by WP_005353800.1.
- Alpha-D-Ribose 5-phosphate ⇌ D-Ribulose 5-phosphate in the cytosol. Ribose-5-phosphate isomerase (EC 5.3.1.6), encoded by WP_005354996.1.
- D-Ribulose 5-phosphate ⇌ D-Xylulose 5-phosphate in the cytosol. Ribulose 5-phosphate 3-epimerase (EC 5.1.3.1), encoded by WP_005356478.1.

Subsystem: Pentose phosphate pathway